L-tryptophan biosynthesis in an organism or community that the file does not name
Subsystem of filtered-Reactions.tbl (DriesClose/Validation-PaRMMoSaHN), a genome-scale metabolic model of an organism or community that the file does not name. It holds 6 reactions and 7 genes.

1. chorismate pyruvate-lyase (amino-accepting; anthranilate-forming), EC 4.1.3.27
   NH3 + Chorismate -> Pyruvate + H+ + H2O + Anthranilate  (cytosol)
   Genes: NOEMGP_16625 and NOEMGP_16630

2. N-(5-Phospho-D-ribosyl)anthranilate:pyrophosphate phosphoribosyl-transferase, EC 2.4.2.18
   PRPP + Anthranilate -> H+ + PPi + N-5-phosphoribosyl-anthranilate  (cytosol)
   Genes: NOEMGP_16620

3. N-(5-Phospho-beta-D-ribosyl)anthranilate ketol-isomerase, EC 5.3.1.24
   N-5-phosphoribosyl-anthranilate <-> 1-(2-carboxyphenylamino)-1-deoxyribulose 5-phosphate  (cytosol)
   Genes: NOEMGP_16610

4. Chorismate pyruvate-lyase (amino-accepting), EC 4.1.3.27
   L-Glutamine + Chorismate -> Pyruvate + H+ + L-Glutamate + Anthranilate  (cytosol)
   Genes: NOEMGP_16625 and NOEMGP_16630

5. (1S,2R)-1-C-(indol-3-yl)glycerol 3-phosphate D-glyceraldehyde-3-phosphate-lyase, EC 4.2.1.20
   Indoleglycerol phosphate <-> indol + Glyceraldehyde3-phosphate  (cytosol)
   Genes: NOEMGP_16600 and (NOEMGP_16605 or NOEMGP_17630)

6. L-serine hydro-lyase (adding indole; L-tryptophan-forming), EC 4.2.1.20
   L-Serine + indol -> H2O + L-Tryptophan  (cytosol)
   Genes: NOEMGP_16600 and (NOEMGP_16605 or NOEMGP_17630)

Genes: NOEMGP_16600, NOEMGP_16605, NOEMGP_17630, NOEMGP_16625, NOEMGP_16630, NOEMGP_16620, NOEMGP_16610